Amino sugar and nucleotide sugar metabolism in Parahaemophilus parainfluenzae
Subsystem of Haemophilus_parainfluenzae (ChildrenGutMicrobialGEMs), a genome-scale metabolic model of Parahaemophilus parainfluenzae. It holds 11 reactions.

reaction | equation | compartment | EC | gene rule | PMID
rxn03638: Acetyl-CoA:D-glucosamine-1-phosphate N-acetyltransferase | D-Glucosamine1-phosphate + Acetyl-CoA => H+ + CoA + N-Acetyl-D-glucosamine1-phosphate | cytosol | 2.3.1.157 | - | -
rxn00293: UTP:N-acetyl-alpha-D-glucosamine-1-phosphate uridylyltransferase | N-Acetyl-D-glucosamine1-phosphate + UTP <=> PPi + UDP-N-acetylglucosamine | cytosol | 2.7.7.23 | - | -
rxn00461: Phosphoenolpyruvate:UDP-N-acetyl-D-glucosamine | UDP-N-acetylglucosamine + Phosphoenolpyruvate <=> H+ + Phosphate + UDP-N-acetylglucosamine enolpyruvate | cytosol | 2.5.1.7 | - | -
rxn02285: UDP-N-acetylmuramate:NADP+ oxidoreductase | NADP + UDP-MurNAc <=> H+ + NADPH + UDP-N-acetylglucosamine enolpyruvate | cytosol | 1.1.1.158 | - | -
rxn00295: UDP-N-acetyl-D-glucosamine 4-epimerase | UDP-N-acetylglucosamine <=> UDP-N-acetyl-D-galactosamine | cytosol | 5.1.3.2 | - | -
rxn01506: N-Acetyl-D-glucosamine 6-phosphate 2-epimerase | N-Acetyl-D-glucosamine 6-phosphate <=> N-Acetylmannosamine 6-phosphate | cytosol | 5.1.3.9 | - | -
rxn01951: ATP:N-acyl-D-mannosamine 6-phosphotransferase | ATP + N-Acetyl-D-mannosamine <=> ADP + N-Acetylmannosamine 6-phosphate | cytosol | 2.7.1.60 | - | -
rxn01322: N-Acetylneuraminate pyruvate-lyase | Neu5Ac <=> Pyruvate + N-Acetyl-D-mannosamine | cytosol | 4.1.3.3 | - | -
rxn01485: D-Glucosamine 1-phosphate 1,6-phosphomutase | D-Glucosamine1-phosphate <=> D-Glucosamine phosphate | cytosol | 5.4.2.10 | - | -
rxn00552: D-Glucosamine-6-phosphate ketol-isomerase(deaminating) | H2O + D-Glucosamine phosphate => D-fructose-6-phosphate + NH3 | cytosol | 3.5.99.6 | - | -
rxn01484: N-Acetyl-D-glucosamine-6-phosphate amidohydrolase | H2O + N-Acetyl-D-glucosamine 6-phosphate <=> Acetate + D-Glucosamine phosphate | cytosol | 3.5.1.25 | - | -